Cardiolipin Biosynthesis CL(10:0/12:0/a-25:0/a-25:0) (PW178446)

Organism: Homo sapiens
Category: Metabolic

Summary
Cardiolipin (CL) is an important component of the inner mitochondrial membrane where it constitutes about 20% of the total lipid composition. It is essential for the optimal function of numerous enzymes that are involved in mitochondrial energy metabolism (Wikipedia). Cardiolipin biosynthesis occurs mainly in the mitochondria, but there also exists an alternative synthesis route for CDP-diacylglycerol that takes place in the endoplasmic reticulum. This second route may supplement this pathway. All membrane-localized enzymes are coloured dark green in the image. First, dihydroxyacetone phosphate (or glycerone phosphate) from glycolysis is used by the cytosolic enzyme glycerol-3-phosphate dehydrogenase [NAD(+)] to synthesize sn-glycerol 3-phosphate. Second, the mitochondrial outer membrane enzyme glycerol-3-phosphate acyltransferase esterifies an acyl-group to the sn-1 position of sn-glycerol 3-phosphate to form 1-acyl-sn-glycerol 3-phosphate (lysophosphatidic acid or LPA). Third, the enzyme 1-acyl-sn-glycerol-3-phosphate acyltransferase converts LPA into phosphatidic acid (PA or 1,2-diacyl-sn-glycerol 3-phosphate) by esterifying an acyl-group to the sn-2 position of the glycerol backbone. PA is then transferred to the inner mitochondrial membrane to continue cardiolipin synthesis. Fourth, magnesium-dependent phosphatidate cytidylyltransferase catalyzes the conversion of PA into CDP-diacylglycerol. Fifth, CDP-diacylglycerol--glycerol-3-phosphate 3-phosphatidyltransferase synthesizes phosphatidylglycerophosphate (PGP). Sixth, phosphatidylglycerophosphatase and protein-tyrosine phosphatase dephosphorylates PGP to form phosphatidylglycerol (PG). Last, cardiolipin synthase catalyzes the synthesis of cardiolipin by transferring a phosphatidyl group from a second CDP-diacylglycerol to PG. It requires a divalent metal cation cofactor.

Reactions among these elements
1. Dihydroxyacetone phosphate + NADH => Glycerol 3-phosphate + NAD; enzyme: Glycerol-3-phosphate dehydrogenase [NAD(+)], cytoplasmic (GPD1)
2. Decanoyl-CoA + Glycerol 3-phosphate => Coenzyme A + LysoPA(10:0/0:0); enzyme: Glycerol-3-phosphate acyltransferase (GPAM), glycerol-3-phosphate acyltransferase
3. LysoPA(10:0/0:0) + Lauroyl-CoA => Coenzyme A + PA(10:0/12:0); enzyme: 1-Acyl-sn-glycerol-3-phosphate acyltransferase epsilon

Proteins
Glycerol-3-phosphate dehydrogenase [NAD(+)], cytoplasmic (GPD1, P21695); 1-Acyl-sn-glycerol-3-phosphate acyltransferase epsilon (AGPAT5, Q9NUQ2); Phosphatidate cytidylyltransferase 2 (CDS2, O95674); CDP-diacylglycerol--glycerol-3-phosphate 3-phosphatidyltransferase, mitochondrial (PGS1, Q32NB8); Phosphatidylglycerophosphatase and protein-tyrosine phosphatase 1 (PTPMT1, Q8WUK0); Cardiolipin synthase (CRLS1, Q9UJA2); Glycerol-3-phosphate acyltransferase

Genes in the diagram
GPAM

Metabolites
CDP-DG(10:0/12:0); CDP-DG(a-25:0/a-25:0); Coenzyme A; Cytidine monophosphate; Cytidine triphosphate; Decanoyl-CoA; Dihydroxyacetone phosphate; Glycerol 3-phosphate; Hydrogen Ion; Lauroyl-CoA; LysoPA(10:0/0:0); NAD; NADH; PA(10:0/12:0); PG(16:0/16:0); PGP(10:0/12:0); Phosphate; Pyrophosphate; Water

References
PMID 16678169, PMID 21173190, PMID 22409430, PMID 16460752